Pathway: Fatty acid biosynthesis - Acinetobacter baumannii TCDC-AB0715
KEGG pathway abd00061
Organism: Acinetobacter baumannii TCDC-AB0715 (Prokaryotes > Bacteria > other Gammaproteobacteria > Acinetobacter)
The steps and any description are KEGG's general ones. This genome's genes are matched to them by orthology.
Class: Metabolism > Lipid metabolism

## Fatty acid biosynthesis, elongation (module M00083, complete in this genome)
Step 1: Acetyl-[acyl-carrier protein] + Malonyl-[acyl-carrier protein] => Acetoacetyl-[acp]. Acetyl-[acyl-carrier protein] + Malonyl-[acyl-carrier protein] <=> Acetoacetyl-[acp] + CO2 + Acyl-carrier protein (R04355, EC 2.3.1.179, 2.3.1.41). Catalysed by 3-oxoacyl-[acyl-carrier-protein] synthase I: ABTW07_0560, ABTW07_0844, ABTW07_0113; 3-oxoacyl-[acyl-carrier-protein] synthase II: ABTW07_0563.
Step 2: Acetoacetyl-[acp] <=> (3R)-3-Hydroxybutanoyl-[acyl-carrier protein]. (3R)-3-Hydroxybutanoyl-[acyl-carrier protein] + NADP+ <=> Acetoacetyl-[acp] + NADPH + H+ (R04533, EC 1.1.1.100). Catalysed by 3-oxoacyl-[acyl-carrier protein] reductase: ABTW07_2182, ABTW07_1613, ABTW07_0562, ABTW07_2453, fabG (ABTW07_0807), ABTW07_2155.
Step 3: (3R)-3-Hydroxybutanoyl-[acyl-carrier protein] <=> But-2-enoyl-[acyl-carrier protein]. (3R)-3-Hydroxybutanoyl-[acyl-carrier protein] <=> But-2-enoyl-[acyl-carrier protein] + H2O (R04428, EC 4.2.1.59). Catalysed by 3-hydroxyacyl-[acyl-carrier-protein] dehydratase: fabZ (ABTW07_2295).
Step 4: But-2-enoyl-[acyl-carrier protein] <=> Butyryl-[acp]. Butyryl-[acp] + NAD+ <=> But-2-enoyl-[acyl-carrier protein] + NADH + H+ (R04429, EC 1.3.1.9). Catalysed by enoyl-[acyl-carrier protein] reductase I: ABTW07_0572. Alternatively: Butyryl-[acp] + NADP+ <=> But-2-enoyl-[acyl-carrier protein] + NADPH + H+ (R04430, EC 1.3.1.10). Catalysed by enoyl-[acyl-carrier protein] reductase I: ABTW07_0572.
Step 5: Butyryl-[acp] + Malonyl-[acyl-carrier protein] => 3-Oxohexanoyl-[acp]. Butyryl-[acp] + Malonyl-[acyl-carrier protein] <=> 3-Oxohexanoyl-[acp] + CO2 + Acyl-carrier protein (R04952, EC 2.3.1.179, 2.3.1.41). Catalysed by 3-oxoacyl-[acyl-carrier-protein] synthase I: ABTW07_0560, ABTW07_0844, ABTW07_0113; 3-oxoacyl-[acyl-carrier-protein] synthase II: ABTW07_0563.
Step 6: 3-Oxohexanoyl-[acp] <=> (3R)-3-Hydroxyhexanoyl-[acyl-carrier protein]. (3R)-3-Hydroxyhexanoyl-[acyl-carrier protein] + NADP+ <=> 3-Oxohexanoyl-[acp] + NADPH + H+ (R04953, EC 1.1.1.100). Catalysed by 3-oxoacyl-[acyl-carrier protein] reductase: ABTW07_2182, ABTW07_1613, ABTW07_0562, ABTW07_2453, fabG, ABTW07_2155.
Step 7: (3R)-3-Hydroxyhexanoyl-[acyl-carrier protein] <=> trans-Hex-2-enoyl-[acp]. (3R)-3-Hydroxyhexanoyl-[acyl-carrier protein] <=> trans-Hex-2-enoyl-[acp] + H2O (R04954, EC 4.2.1.59). Catalysed by 3-hydroxyacyl-[acyl-carrier-protein] dehydratase: fabZ.
Step 8: trans-Hex-2-enoyl-[acp] <=> Hexanoyl-[acp]. Hexanoyl-[acp] + NAD+ <=> trans-Hex-2-enoyl-[acp] + NADH + H+ (R04955, EC 1.3.1.9). Catalysed by enoyl-[acyl-carrier protein] reductase I: ABTW07_0572. Alternatively: Hexanoyl-[acp] + NADP+ <=> trans-Hex-2-enoyl-[acp] + NADPH + H+ (R04956, EC 1.3.1.10). Catalysed by enoyl-[acyl-carrier protein] reductase I: ABTW07_0572.
Step 9: Hexanoyl-[acp] + Malonyl-[acyl-carrier protein] => 3-Oxooctanoyl-[acp]. Hexanoyl-[acp] + Malonyl-[acyl-carrier protein] <=> 3-Oxooctanoyl-[acp] + CO2 + Acyl-carrier protein (R04957, EC 2.3.1.179, 2.3.1.41). Catalysed by 3-oxoacyl-[acyl-carrier-protein] synthase I: ABTW07_0560, ABTW07_0844, ABTW07_0113; 3-oxoacyl-[acyl-carrier-protein] synthase II: ABTW07_0563.
Step 10: 3-Oxooctanoyl-[acp] <=> (3R)-3-Hydroxyoctanoyl-[acyl-carrier protein]. (3R)-3-Hydroxyoctanoyl-[acyl-carrier protein] + NADP+ <=> 3-Oxooctanoyl-[acp] + NADPH + H+ (R04536, EC 1.1.1.100). Catalysed by 3-oxoacyl-[acyl-carrier protein] reductase: ABTW07_2182, ABTW07_1613, ABTW07_0562, ABTW07_2453, fabG, ABTW07_2155.
Step 11: (3R)-3-Hydroxyoctanoyl-[acyl-carrier protein] <=> trans-Oct-2-enoyl-[acp]. (3R)-3-Hydroxyoctanoyl-[acyl-carrier protein] <=> trans-Oct-2-enoyl-[acp] + H2O (R04537, EC 4.2.1.59). Catalysed by 3-hydroxyacyl-[acyl-carrier-protein] dehydratase: fabZ.
Step 12: trans-Oct-2-enoyl-[acp] <=> Octanoyl-[acp]. Octanoyl-[acp] + NAD+ <=> trans-Oct-2-enoyl-[acp] + NADH + H+ (R04958, EC 1.3.1.9). Catalysed by enoyl-[acyl-carrier protein] reductase I: ABTW07_0572. Alternatively: Octanoyl-[acp] + NADP+ <=> trans-Oct-2-enoyl-[acp] + NADPH + H+ (R04959, EC 1.3.1.10). Catalysed by enoyl-[acyl-carrier protein] reductase I: ABTW07_0572.
Step 13: Octanoyl-[acp] + Malonyl-[acyl-carrier protein] => 3-Oxodecanoyl-[acp]. Octanoyl-[acp] + Malonyl-[acyl-carrier protein] <=> 3-Oxodecanoyl-[acp] + CO2 + Acyl-carrier protein (R04960, EC 2.3.1.179, 2.3.1.41). Catalysed by 3-oxoacyl-[acyl-carrier-protein] synthase I: ABTW07_0560, ABTW07_0844, ABTW07_0113; 3-oxoacyl-[acyl-carrier-protein] synthase II: ABTW07_0563.
Step 14: 3-Oxodecanoyl-[acp] <=> (3R)-3-Hydroxydecanoyl-[acyl-carrier protein]. (3R)-3-Hydroxydecanoyl-[acyl-carrier protein] + NADP+ <=> 3-Oxodecanoyl-[acp] + NADPH (R04534, EC 1.1.1.100). Catalysed by 3-oxoacyl-[acyl-carrier protein] reductase: ABTW07_2182, ABTW07_1613, ABTW07_0562, ABTW07_2453, fabG, ABTW07_2155.
Step 15: (3R)-3-Hydroxydecanoyl-[acyl-carrier protein] <=> trans-Dec-2-enoyl-[acp]. (3R)-3-Hydroxydecanoyl-[acyl-carrier protein] <=> trans-Dec-2-enoyl-[acp] + H2O (R04535, EC 4.2.1.59). Catalysed by 3-hydroxyacyl-[acyl-carrier-protein] dehydratase: fabZ.
Step 16: trans-Dec-2-enoyl-[acp] <=> Decanoyl-[acp]. Decanoyl-[acp] + NAD+ <=> trans-Dec-2-enoyl-[acp] + NADH + H+ (R04961, EC 1.3.1.9). Catalysed by enoyl-[acyl-carrier protein] reductase I: ABTW07_0572. Alternatively: Decanoyl-[acp] + NADP+ <=> trans-Dec-2-enoyl-[acp] + NADPH + H+ (R04962, EC 1.3.1.10). Catalysed by enoyl-[acyl-carrier protein] reductase I: ABTW07_0572.
Step 17: Decanoyl-[acp] + Malonyl-[acyl-carrier protein] => 3-Oxododecanoyl-[acp]. Decanoyl-[acp] + Malonyl-[acyl-carrier protein] <=> 3-Oxododecanoyl-[acp] + CO2 + Acyl-carrier protein (R04963, EC 2.3.1.179, 2.3.1.41). Catalysed by 3-oxoacyl-[acyl-carrier-protein] synthase I: ABTW07_0560, ABTW07_0844, ABTW07_0113; 3-oxoacyl-[acyl-carrier-protein] synthase II: ABTW07_0563.
Step 18: 3-Oxododecanoyl-[acp] <=> (3R)-3-Hydroxydodecanoyl-[acyl-carrier protein]. (3R)-3-Hydroxydodecanoyl-[acyl-carrier protein] + NADP+ <=> 3-Oxododecanoyl-[acp] + NADPH + H+ (R04964, EC 1.1.1.100). Catalysed by 3-oxoacyl-[acyl-carrier protein] reductase: ABTW07_2182, ABTW07_1613, ABTW07_0562, ABTW07_2453, fabG, ABTW07_2155.
Step 19: (3R)-3-Hydroxydodecanoyl-[acyl-carrier protein] <=> trans-Dodec-2-enoyl-[acp]. (3R)-3-Hydroxydodecanoyl-[acyl-carrier protein] <=> trans-Dodec-2-enoyl-[acp] + H2O (R04965, EC 4.2.1.59). Catalysed by 3-hydroxyacyl-[acyl-carrier-protein] dehydratase: fabZ.
Step 20: trans-Dodec-2-enoyl-[acp] <=> Dodecanoyl-[acyl-carrier protein]. Dodecanoyl-[acyl-carrier protein] + NAD+ <=> trans-Dodec-2-enoyl-[acp] + NADH + H+ (R04724, EC 1.3.1.9). Catalysed by enoyl-[acyl-carrier protein] reductase I: ABTW07_0572. Alternatively: Dodecanoyl-[acyl-carrier protein] + NADP+ <=> trans-Dodec-2-enoyl-[acp] + NADPH + H+ (R04725, EC 1.3.1.10). Catalysed by enoyl-[acyl-carrier protein] reductase I: ABTW07_0572.
Step 21: Dodecanoyl-[acyl-carrier protein] + Malonyl-[acyl-carrier protein] => 3-Oxotetradecanoyl-[acp]. Dodecanoyl-[acyl-carrier protein] + Malonyl-[acyl-carrier protein] <=> 3-Oxotetradecanoyl-[acp] + CO2 + Acyl-carrier protein (R04726, EC 2.3.1.179, 2.3.1.41). Catalysed by 3-oxoacyl-[acyl-carrier-protein] synthase I: ABTW07_0560, ABTW07_0844, ABTW07_0113; 3-oxoacyl-[acyl-carrier-protein] synthase II: ABTW07_0563.
Step 22: 3-Oxotetradecanoyl-[acp] <=> (3R)-3-Hydroxytetradecanoyl-[acyl-carrier protein]. (3R)-3-Hydroxytetradecanoyl-[acyl-carrier protein] + NADP+ <=> 3-Oxotetradecanoyl-[acp] + NADPH + H+ (R04566, EC 1.1.1.100). Catalysed by 3-oxoacyl-[acyl-carrier protein] reductase: ABTW07_2182, ABTW07_1613, ABTW07_0562, ABTW07_2453, fabG, ABTW07_2155.
Step 23: (3R)-3-Hydroxytetradecanoyl-[acyl-carrier protein] <=> trans-Tetradec-2-enoyl-[acp]. (3R)-3-Hydroxytetradecanoyl-[acyl-carrier protein] <=> trans-Tetradec-2-enoyl-[acp] + H2O (R04568, EC 4.2.1.59). Catalysed by 3-hydroxyacyl-[acyl-carrier-protein] dehydratase: fabZ.
Step 24: trans-Tetradec-2-enoyl-[acp] <=> Tetradecanoyl-[acp]. Tetradecanoyl-[acp] + NAD+ <=> trans-Tetradec-2-enoyl-[acp] + NADH + H+ (R04966, EC 1.3.1.9). Catalysed by enoyl-[acyl-carrier protein] reductase I: ABTW07_0572. Alternatively: Tetradecanoyl-[acp] + NADP+ <=> trans-Tetradec-2-enoyl-[acp] + NADPH + H+ (R04967, EC 1.3.1.10). Catalysed by enoyl-[acyl-carrier protein] reductase I: ABTW07_0572.
Step 25: Tetradecanoyl-[acp] + Malonyl-[acyl-carrier protein] => 3-Oxohexadecanoyl-[acp]. Tetradecanoyl-[acp] + Malonyl-[acyl-carrier protein] <=> 3-Oxohexadecanoyl-[acp] + CO2 + Acyl-carrier protein (R04968, EC 2.3.1.179, 2.3.1.41). Catalysed by 3-oxoacyl-[acyl-carrier-protein] synthase I: ABTW07_0560, ABTW07_0844, ABTW07_0113; 3-oxoacyl-[acyl-carrier-protein] synthase II: ABTW07_0563.
Step 26: 3-Oxohexadecanoyl-[acp] <=> (3R)-3-Hydroxypalmitoyl-[acyl-carrier protein]. (3R)-3-Hydroxypalmitoyl-[acyl-carrier protein] + NADP+ <=> 3-Oxohexadecanoyl-[acp] + NADPH + H+ (R04543, EC 1.1.1.100). Catalysed by 3-oxoacyl-[acyl-carrier protein] reductase: ABTW07_2182, ABTW07_1613, ABTW07_0562, ABTW07_2453, fabG, ABTW07_2155.
Step 27: (3R)-3-Hydroxypalmitoyl-[acyl-carrier protein] <=> trans-Hexadec-2-enoyl-[acp]. (3R)-3-Hydroxypalmitoyl-[acyl-carrier protein] <=> trans-Hexadec-2-enoyl-[acp] + H2O (R04544, EC 4.2.1.59). Catalysed by 3-hydroxyacyl-[acyl-carrier-protein] dehydratase: fabZ.
Step 28: trans-Hexadec-2-enoyl-[acp] <=> Hexadecanoyl-[acp]. Hexadecanoyl-[acp] + NAD+ <=> trans-Hexadec-2-enoyl-[acp] + NADH + H+ (R04969, EC 1.3.1.9). Catalysed by enoyl-[acyl-carrier protein] reductase I: ABTW07_0572. Alternatively: Hexadecanoyl-[acp] + NADP+ <=> trans-Hexadec-2-enoyl-[acp] + NADPH + H+ (R04970, EC 1.3.1.10). Catalysed by enoyl-[acyl-carrier protein] reductase I: ABTW07_0572.

## Fatty acid biosynthesis, initiation (module M00082, partly present)
Step 1: Acetyl-CoA <=> Malonyl-CoA. ATP + Acetyl-CoA + HCO3- <=> ADP + Orthophosphate + Malonyl-CoA (R00742, EC 6.4.1.2). Catalysed by acetyl-CoA carboxylase, biotin carboxylase subunit: accC (ABTW07_2341); acetyl-CoA carboxylase carboxyl transferase subunit alpha: ABTW07_0641; acetyl-CoA carboxylase carboxyl transferase subunit beta: accD (ABTW07_3336); acetyl-CoA carboxylase biotin carboxyl carrier protein: accB (ABTW07_2340); acetyl-CoA/propionyl-CoA/long-chain acyl-CoA carboxylase, biotin carboxylase, biotin carboxyl carrier protein: ABTW07_1447.
Step 2: Malonyl-CoA => Malonyl-[acyl-carrier protein]. Malonyl-CoA + Acyl-carrier protein <=> CoA + Malonyl-[acyl-carrier protein] (R01626, EC 2.3.1.39). Catalysed by [acyl-carrier-protein] S-malonyltransferase: fabD (ABTW07_0806).
Step 3: From the substrate of step 1: Acetyl-CoA => Acetyl-[acyl-carrier protein]. Reaction R01624. No gene is listed for this step.
Step 4: Acetyl-[acyl-carrier protein] + Malonyl-[acyl-carrier protein] => Acetoacetyl-[acp]. Reaction R04355 (ABTW07_0560, ABTW07_0844, ABTW07_0113, ABTW07_0563), as in step 1 of module M00083.

## Further reactions
- Hexadecanoic acid => Palmitoyl-CoA. ATP + Hexadecanoic acid + CoA <=> AMP + Palmitoyl-CoA + Diphosphate (R01280, EC 6.2.1.3). Catalysed by long-chain-fatty-acid---CoA ligase: ABTW07_0215.
- Acyl-[acyl-carrier protein] + Malonyl-[acyl-carrier protein] => 3-Oxoacyl-[acyl-carrier protein]. Acyl-[acyl-carrier protein] + Malonyl-[acyl-carrier protein] <=> 3-Oxoacyl-[acyl-carrier protein] + CO2 + Acyl-carrier protein (R02768, EC 2.3.1.179, 2.3.1.41). Catalysed by 3-oxoacyl-[acyl-carrier-protein] synthase I: ABTW07_0560, ABTW07_0844, ABTW07_0113; 3-oxoacyl-[acyl-carrier-protein] synthase II: ABTW07_0563.
- 3-Oxoacyl-[acyl-carrier protein] <=> (3R)-3-Hydroxyacyl-[acyl-carrier protein]. (3R)-3-Hydroxyacyl-[acyl-carrier protein] + NADP+ <=> 3-Oxoacyl-[acyl-carrier protein] + NADPH + H+ (R02767, EC 1.1.1.100). Catalysed by 3-oxoacyl-[acyl-carrier protein] reductase: ABTW07_2182, ABTW07_1613, ABTW07_0562, ABTW07_2453, fabG, ABTW07_2155.
- (3R)-3-Hydroxyacyl-[acyl-carrier protein] <=> trans-2,3-Dehydroacyl-[acyl-carrier protein]. (3R)-3-Hydroxyacyl-[acyl-carrier protein] <=> trans-2,3-Dehydroacyl-[acyl-carrier protein] + H2O (R10208, EC 4.2.1.59). Catalysed by 3-hydroxyacyl-[acyl-carrier-protein] dehydratase: fabZ.
- trans-2,3-Dehydroacyl-[acyl-carrier protein] <=> Acyl-[acyl-carrier protein]. Acyl-[acyl-carrier protein] + NAD+ <=> trans-2,3-Dehydroacyl-[acyl-carrier protein] + NADH + H+ (R01403, EC 1.3.1.9). Catalysed by enoyl-[acyl-carrier protein] reductase I: ABTW07_0572.
- trans-2,3-Dehydroacyl-[acyl-carrier protein] <=> Acyl-[acyl-carrier protein]. Acyl-[acyl-carrier protein] + NADP+ <=> trans-2,3-Dehydroacyl-[acyl-carrier protein] + NADPH + H+ (R01404, EC 1.3.1.10). Catalysed by enoyl-[acyl-carrier protein] reductase I: ABTW07_0572.
- Hexadecanoyl-[acp] + Malonyl-[acyl-carrier protein] => 3-Oxostearoyl-[acp]. Hexadecanoyl-[acp] + Malonyl-[acyl-carrier protein] <=> 3-Oxostearoyl-[acp] + Acyl-carrier protein + CO2 (R07762, EC 2.3.1.179, 2.3.1.41). Catalysed by 3-oxoacyl-[acyl-carrier-protein] synthase I: ABTW07_0560, ABTW07_0844, ABTW07_0113; 3-oxoacyl-[acyl-carrier-protein] synthase II: ABTW07_0563.
- 3-Oxostearoyl-[acp] <=> (3R)-3-Hydroxyoctadecanoyl-[acyl-carrier protein]. 3-Oxostearoyl-[acp] + NADPH + H+ <=> (3R)-3-Hydroxyoctadecanoyl-[acyl-carrier protein] + NADP+ (R07763, EC 1.1.1.100). Catalysed by 3-oxoacyl-[acyl-carrier protein] reductase: ABTW07_2182, ABTW07_1613, ABTW07_0562, ABTW07_2453, fabG, ABTW07_2155.
- (3R)-3-Hydroxyoctadecanoyl-[acyl-carrier protein] <=> (2E)-Octadecenoyl-[acp]. (3R)-3-Hydroxyoctadecanoyl-[acyl-carrier protein] <=> (2E)-Octadecenoyl-[acp] + H2O (R07764, EC 2.3.1.-, 4.2.1.-). Catalysed by 3-hydroxyacyl-[acyl-carrier-protein] dehydratase: fabZ.
- (2E)-Octadecenoyl-[acp] <=> Octadecanoyl-[acyl-carrier protein]. (2E)-Octadecenoyl-[acp] + NADH + H+ <=> Octadecanoyl-[acyl-carrier protein] + NAD+ (R07765, EC 1.3.1.9). Catalysed by enoyl-[acyl-carrier protein] reductase I: ABTW07_0572.
- Long-chain fatty acid => Long-chain acyl-CoA. ATP + Long-chain fatty acid + CoA <=> AMP + Diphosphate + Long-chain acyl-CoA (R00390, EC 6.2.1.3). Catalysed by long-chain-fatty-acid---CoA ligase: ABTW07_0215.

## Other genes on the map
- ABTW07_0548: acyl carrier protein [K02078]
- ABTW07_0549: acyl carrier protein [K02078]
- acpP (ABTW07_0808): acyl carrier protein (ACP) [K02078]

## Modules complete in this genome
- beta-Oxidation, acyl-CoA synthesis (M00086)
- Fatty acid biosynthesis, elongation (M00083)
